Histidine metabolism in Parageobacillus toebii
Subsystem of Parageobacillus_toebii_MAG_01_testmultiplegenomes (TheMEMOLab/SalmonMicrobialGenomeAtlas_SMGA), a genome-scale metabolic model of Parageobacillus toebii. It holds 9 reactions and 11 genes.

reaction | equation | compartment | EC | gene rule | PMID
ATPPRT: ATP phosphoribosyltransferase | ATP + 5-Phospho-alpha-D-ribose 1-diphosphate → Diphosphate + 1-(5-Phosphoribosyl)-ATP | cytosol | 2.4.2.17 | Parageobacillus_toebii_MAG_01__testmultiplegenomes.RAST.CDS.588 | -
FGLU: formimidoylglutamase | N-Formimidoyl-L-glutamate + Water + proton → Formamide + L-glutamate | cytosol | 3.5.3.8 | Parageobacillus_toebii_MAG_01__testmultiplegenomes.RAST.CDS.1579 | -
HSTPTr: Histidinol-phosphate aminotransferase (EC 2.6.1.9) | 2-Oxoglutarate + L-Histidinol phosphate ⇌ L-glutamate + 3-(Imidazol-4-yl)-2-oxopropyl phosphate | cytosol | 2.6.1.9 | Parageobacillus_toebii_MAG_01__testmultiplegenomes.RAST.CDS.715 | -
HISTP: histidinol-phosphatase | Water + L-Histidinol phosphate → L-Histidinol + hydrogenphosphate | cytosol | 3.1.3.15 | Parageobacillus_toebii_MAG_01__testmultiplegenomes.RAST.CDS.1189 or Parageobacillus_toebii_MAG_01__testmultiplegenomes.RAST.CDS.95 | -
HISTDOX: L-histidinol:NAD+ oxidoreductase | L-Histidinol + Nicotinamide adenine dinucleotide ⇌ proton + L-Histidinal + Nicotinamide adenine dinucleotide - reduced | cytosol | - | Parageobacillus_toebii_MAG_01__testmultiplegenomes.RAST.CDS.951 or Parageobacillus_toebii_MAG_01__testmultiplegenomes.RAST.CDS.714 | -
HISTLOX: L-histidinal:NAD+ oxidoreductase | Water + L-Histidinal + Nicotinamide adenine dinucleotide → 2 proton + L-histidine + Nicotinamide adenine dinucleotide - reduced | cytosol | - | Parageobacillus_toebii_MAG_01__testmultiplegenomes.RAST.CDS.951 or Parageobacillus_toebii_MAG_01__testmultiplegenomes.RAST.CDS.714 | -
HISD: Histidase | L-histidine → Ammonium + Urocanate | cytosol | - | Parageobacillus_toebii_MAG_01__testmultiplegenomes.RAST.CDS.1222 | -
IMACTD: Imidazole Acetaldeyde Dehydrogenase | Water + imidazole-4-acetaldehyde + Nicotinamide adenine dinucleotide → 2 proton + imidazol-4-ylacetate + Nicotinamide adenine dinucleotide - reduced | cytosol | 1.2.1.3 | Parageobacillus_toebii_MAG_01__testmultiplegenomes.RAST.CDS.1576 or Parageobacillus_toebii_MAG_01__testmultiplegenomes.RAST.CDS.1126 | -
INHINDH: iad[c] amidohydrolase | Water + Indole-3-acetamide → indole-3-acetate + Ammonium | cytosol | - | Parageobacillus_toebii_MAG_01__testmultiplegenomes.RAST.CDS.173 | -